Threonine and Lysine Metabolism in Rhodopseudomonas palustris BisA53
Subsystem of EMBL GEMs Rhodopseudomonas palustris BisA53, a genome-scale metabolic model of Rhodopseudomonas palustris BisA53. It holds 13 reactions and 16 genes.
The model file names no subsystems; reactions are grouped by the subsystem or pathway that their identifiers have in BiGG, VMH, KEGG or MetaCyc, so a group may be only a fragment of its pathway.

1. Aspartate kinase, EC 2.7.2.4
   L-Aspartate + ATP <-> 4-Phospho-L-aspartate + ADP  (cytosol)
   Genes: WP_011661613.1

2. Aspartate-semialdehyde dehydrogenase, EC 1.2.1.11
   L-Aspartate 4-semialdehyde + NADP+ + Phosphate <-> 4-Phospho-L-aspartate + H+ + NADPH  (cytosol)
   Genes: WP_011661937.1

3. L-allo-threonine dehydrogenase, EC 1.1.1.381
   L-Allo-threonine + NADP+ <-> L-2-Amino-3-oxobutanoate + H+ + NADPH  (cytosol)
   Genes: WP_011661509.1

4. Homoserine dehydrogenase (NADPH), EC 1.1.1.3
   L-Homoserine + NADP+ <-> L-Aspartate 4-semialdehyde + H+ + NADPH  (cytosol)
   Genes: WP_011664351.1

5. Dihydrodipicolinate synthase
   L-Aspartate 4-semialdehyde + Pyruvate -> 2,3-Dihydrodipicolinate + H+ + 2 H2O  (cytosol)
   Genes: WP_011664446.1

6. Dihydrodipicolinate reductase (NADPH), EC 1.3.1.26
   2,3-Dihydrodipicolinate + H+ + NADPH -> NADP+ + 2,3,4,5-Tetrahydrodipicolinate  (cytosol)
   Genes: WP_011661796.1

7. Tetrahydrodipicolinate succinylase, EC 2.3.1.117
   H2O + Succinyl-CoA + 2,3,4,5-Tetrahydrodipicolinate -> CoA + N-Succinyl-2-L-amino-6-oxoheptanedioate  (cytosol)
   Genes: WP_011662101.1 or WP_011665641.1

8. Succinyldiaminopimelate transaminase, EC 2.6.1.17
   2-Oxoglutarate + N-Succinyl-LL-2,6-diaminoheptanedioate <-> L-Glutamate + N-Succinyl-2-L-amino-6-oxoheptanedioate  (cytosol)
   Genes: WP_011661852.1 or WP_011663442.1 or WP_011666257.1

9. Homoserine kinase, EC 2.7.1.39
   ATP + L-Homoserine -> ADP + H+ + O-Phospho-L-homoserine  (cytosol)
   Genes: WP_011665515.1

10. Threonine synthase, EC 4.2.3.1
   H2O + O-Phospho-L-homoserine -> Phosphate + L-Threonine  (cytosol)
   Genes: WP_080514865.1

11. Succinyl-diaminopimelate desuccinylase, EC 3.5.1.18
   H2O + N-Succinyl-LL-2,6-diaminoheptanedioate -> LL-2,6-Diaminoheptanedioate + Succinate  (cytosol)
   Genes: WP_011662103.1

12. Diaminopimelate epimerase, EC 5.1.1.7
   LL-2,6-Diaminoheptanedioate <-> Meso-2,6-Diaminoheptanedioate  (cytosol)
   Genes: WP_011661774.1

13. Diaminopimelate decarboxylase, EC 4.1.1.20
   Meso-2,6-Diaminoheptanedioate + H+ -> CO2 + L-Lysine  (cytosol)
   Genes: WP_011666213.1